One subsystem of AGORA2 Streptococcus sanguinis SK405, a genome-scale metabolic model of Streptococcus sanguinis SK405, version 2.01: 5 reactions and 4 genes.

reaction | equation | compartment | EC | gene rule | PMID
UDP-apiose:apigenin 7-O-beta-D-glucoside 2-O-beta-D-apiofuranosyltransferase | Apigenin 7-O-beta-D-glucoside + UDP-apiose <-> Apigenin 7-O-[beta-D-apiosyl-(1->2)-beta-D-glucoside] + proton + UDP | cytosol | - | HMPREF9390_RS10390 | -
a-galactosidase (stachyose) | Water + Stachyose <-> D-Galactose + Raffinose | cytosol | 3.2.1.22 | WP_002901418.1 or HMPREF9390_RS01270 | -
Raffinose galactohydrolase | Water + Raffinose -> D-Galactose + Sucrose | cytosol | 3.2.1.22 | WP_002901418.1 or HMPREF9390_RS01270 | -
raffinose hydrolyzing enzyme | Water + Raffinose -> D-Fructose + Melibiose | cytosol | 3.2.1.26 | HMPREF9390_RS03440 | -
a-galactosidase (melibiose) | Water + Melibiose -> D-Galactose + D-glucose | cytosol | 3.2.1.22 | WP_002901418.1 or HMPREF9390_RS01270 | -

Genes: HMPREF9390_RS10390, WP_002901418.1, HMPREF9390_RS01270, HMPREF9390_RS03440

Subsystem: Plant polysaccharide degradation